One subsystem of Path2Models BMID000000140691, a genome-scale metabolic model of Rickettsia rickettsii str. Colombia: 11 reactions and 11 genes.
The model assigns no subsystems; reactions are grouped by the KEGG pathway of their KEGG reaction, so a group may be only a fragment of its pathway. Arrows are two-way because the pipeline did not curate directions.

reaction | equation | compartment | EC | gene rule | PMID
succinyl-CoA:glycine C-succinyltransferase (decarboxylating) | H(+) + glycine + succinyl-CoA(5-) ⇌ CoA + CO(2) + 5-aminolevulinate | intracellular | 2.3.1.37 | RPL_07195 | -
5-aminolevulinate hydro-lyase (adding 5-aminolevulinate and cyclizing; porphobilinogen-forming) | H(+) + 2 H2O + porphobilinogen(1-) ⇌ 2 5-aminolevulinate | intracellular | 4.2.1.24 | RPL_04450 | -
coproporphyrinogen-III:S-adenosyl-L-methionine oxidoreductase(decarboxylating) | 2 CO(2) + 2 5'-deoxyadenosine + protoporphyrinogen(2-) + 2 L-methionine zwitterion ⇌ 2 S-adenosyl-L-methionine + coproporphyrinogen III(4-) | intracellular | 1.3.99.22 | RPL_01235 or RPL_07545 | -
Coproporphyrinogen:oxygen oxidoreductase(decarboxylating) | 2 H(+) + dioxygen + coproporphyrinogen III(4-) ⇌ 2 CO(2) + 2 H2O + protoporphyrinogen(2-) | intracellular | 1.3.3.3 | RPL_07545 or RPL_01235 | -
Uroporphyrinogen-III carboxy-lyase | 4 H(+) + uroporphyrinogen III(8-) ⇌ 4 CO(2) + coproporphyrinogen III(4-) | intracellular | 4.1.1.37 | RPL_07570 | -
Uroporphyrinogen I carboxy-lyase | 4 H(+) + uroporphyrinogen I ⇌ 4 CO(2) + coproporphyrinogen I | intracellular | 4.1.1.37 | RPL_07570 | -
protoheme IX farnesyltransferase | H2O + heme b + Farnesyl diphosphate ⇌ diphosphate(3-) + ferroheme o | intracellular | 2.5.1.- | RPL_02635 | -
R07412 | ferroheme o ⇌ heme a | intracellular | - | RPL_01925 | -
L-glutamate:tRNA(Glu) ligase (AMP-forming) | ATP + L-glutamate + tRNA(Glu) ⇌ diphosphate(3-) + AMP + L-glutamyl-tRNA(Glu) | intracellular | 6.1.1.17, 6.1.1.24 | RPL_02515 or RPL_05350 | -
protoheme ferro-lyase (protoporphyrin-forming) | 2 H(+) + heme b ⇌ Fe(2+) + Protoporphyrin | intracellular | 4.99.1.1 | RPL_07565 | -
porphobilinogen:(4-[2-carboxyethyl]-3-[carboxymethyl]pyrrol-2-yl)methyltransferase (hydrolysing) | H2O + 4 porphobilinogen(1-) ⇌ 4 NH4(+) + preuroporphyrinogen(8-) | intracellular | 2.5.1.61, 4.2.1.24, 4.3.1.8 | RPL_04240 | -

Subsystem: Porphyrin and chlorophyll metabolism